One subsystem of Path2Models BMID000000142381, a genome-scale metabolic model of Rhizobium tropici CIAT 899: 5 reactions and 9 genes.
The model assigns no subsystems; reactions are grouped by the KEGG pathway of their KEGG reaction, so a group may be only a fragment of its pathway. Arrows are two-way because the pipeline did not curate directions.

1. (R)-3-Hydroxybutanoate:NAD+ oxidoreductase, EC 1.1.1.30
   (R)-3-hydroxybutanoate + NAD(+) <-> H(+) + NADH(2-) + acetoacetate  (intracellular)
   Genes: RTCIAT899_CH13190 or RTCIAT899_PC07615

2. (S)-3-hydroxy-3-methylglutaryl-CoA acetoacetate-lyase (acetyl-CoA-forming), EC 4.1.3.4
   acetoacetate + acetyl-CoA(4-) <-> (3S)-3-hydroxy-3-methylglutaryl-CoA(5-)  (intracellular)
   Genes: RTCIAT899_CH05060

3. Acetoacetate carboxy-lyase (acetone-forming), EC 4.1.1.4
   H(+) + acetoacetate <-> CO(2) + acetone  (intracellular)
   Genes: RTCIAT899_PC07610

4. succinyl-CoA:acetoacetate CoA-transferase, EC 2.8.3.5
   acetoacetate + succinyl-CoA(5-) <-> acetoacetyl-CoA(4-) + succinate(2-)  (intracellular)
   Genes: RTCIAT899_PB01920 or RTCIAT899_PB01925

5. Acetyl-CoA:acetyl-CoA C-acetyltransferase, EC 2.3.1.16, 2.3.1.9
   CoA + acetoacetyl-CoA(4-) <-> 2 acetyl-CoA(4-)  (intracellular)
   Genes: RTCIAT899_CH03055 or RTCIAT899_CH17580 or RTCIAT899_CH18015

Genes: RTCIAT899_CH03055, RTCIAT899_CH17580, RTCIAT899_CH18015, RTCIAT899_CH05060, RTCIAT899_PC07610, RTCIAT899_CH13190, RTCIAT899_PC07615, RTCIAT899_PB01920, RTCIAT899_PB01925

Subsystem: Synthesis and degradation of ketone bodies